Transport in an organism or community that the file does not name (part 2 of 2)
Subsystem of SRR9220241.asm1 (Gibbons-Lab/2021_microbiome_course_data), a genome-scale metabolic model of an organism or community that the file does not name. It holds 162 reactions and 129 genes.
The model file names no subsystems; reactions are grouped by the subsystem or pathway that their identifiers have in BiGG, VMH, KEGG or MetaCyc, so a group may be only a fragment of its pathway.

82. D-mannose transport via PEP:Pyr PTS (MANpts)
   D-Mannose [extracellular space] + Phosphoenolpyruvate [cytosol] -> D-Mannose 6-phosphate [cytosol] + Pyruvate [cytosol]
   Genes: k141_18_185 or (k141_18_185 and k141_18_388)
   MetaNetX MNXR101401

83. Melibiose transport (transport mechanism unknown - evidence from biolog data) (MELIB_Et)
   Melibiose [extracellular space] <-> Melibiose [cytosol]

84. Melibiose transport via ABC system (import) (MELIBabc)
   ATP [cytosol] + H2O [cytosol] + Melibiose [extracellular space] -> ADP [cytosol] + H+ [cytosol] + Melibiose [cytosol] + Phosphate [cytosol]
   Genes: k141_8_20 and k141_8_21
   MetaNetX MNXR138586

85. D-methionine transport via ABC system (METDabc)
   ATP [cytosol] + H2O [cytosol] + D-Methionine [extracellular space] -> ADP [cytosol] + H+ [cytosol] + D-Methionine [cytosol] + Phosphate [cytosol]
   Genes: (k141_0_36 and k141_0_37 and k141_9_24) or (k141_0_37 and k141_0_38 and k141_9_22) or (k141_0_37 and k141_9_22 and k141_9_24) or (k141_18_506 and k141_4_3 and k141_4_4 and k141_4_6)
   Rhea 29767, 29768; MetaNetX MNXR101472

86. L-Methionine S-oxide transport via ABC system (METSOX1abc)
   ATP [cytosol] + H2O [cytosol] + L-Methionine Sulfoxide [extracellular space] -> ADP [cytosol] + H+ [cytosol] + L-Methionine Sulfoxide [cytosol] + Phosphate [cytosol]
   Genes: k141_0_38 and k141_9_22

87. L-Methionine R-oxide transport via ABC system (METSOX2abc)
   ATP [cytosol] + H2O [cytosol] + L-methionine-R-sulfoxide [extracellular space] -> ADP [cytosol] + H+ [cytosol] + L-methionine-R-sulfoxide [cytosol] + Phosphate [cytosol]
   Genes: k141_0_38 and k141_9_22

88. L methionine R oxide transport via ABC system (METSRabc)
   ATP [cytosol] + H2O [cytosol] + L methionine R oxide [extracellular space] -> ADP [cytosol] + H+ [cytosol] + L methionine R oxide [cytosol] + Phosphate [cytosol]
   Genes: (k141_0_37 and k141_9_22 and k141_9_24) or (k141_18_506 and k141_4_3 and k141_4_4 and k141_4_6)
   MetaNetX MNXR101487

89. L methionine S oxide transport via ABC system (METSabc)
   ATP [cytosol] + H2O [cytosol] + L Methionine S oxide [extracellular space] -> ADP [cytosol] + H+ [cytosol] + L Methionine S oxide [cytosol] + Phosphate [cytosol]
   Genes: (k141_0_37 and k141_9_22 and k141_9_24) or (k141_18_506 and k141_4_3 and k141_4_4 and k141_4_6)
   MetaNetX MNXR101482

90. L-methionine transport via ABC system (METabc)
   ATP [cytosol] + H2O [cytosol] + L-Methionine [extracellular space] -> ADP [cytosol] + H+ [cytosol] + L-Methionine [cytosol] + Phosphate [cytosol]
   Genes: k141_0_126 or k141_0_127 or k141_0_349 or k141_4_3 or k141_4_4 or (k141_0_36 and k141_9_24) or (k141_9_22 and k141_9_24) or (k141_0_36 and k141_0_37 and k141_9_24) or (k141_0_37 and k141_0_38 and k141_9_22) or (k141_0_37 and k141_9_22 and k141_9_24) or (k141_18_506 and k141_4_3 and k141_4_4 and k141_4_6)
   Rhea 29779, 29780; MetaNetX MNXR101489

91. D-Mannitol 1-phosphate transport (transport mechanism unknown - evidence from biolog data) (MNL1P_Et)
   D-Mannitol 1-phosphate [extracellular space] <-> D-Mannitol 1-phosphate [cytosol]

92. Mannitol transport via PEP:Pyr PTS (MNLpts)
   D-Mannitol [extracellular space] + Phosphoenolpyruvate [cytosol] -> D-Mannitol 1-phosphate [cytosol] + Pyruvate [cytosol]
   Genes: k141_18_185
   MetaNetX MNXR101677

93. Methanesulfonate transport via ABC system (MSO3abc)
   ATP [cytosol] + H2O [cytosol] + Methanesulfonate [extracellular space] -> ADP [cytosol] + H+ [cytosol] + Methanesulfonate [cytosol] + Phosphate [cytosol]
   Genes: k141_18_443
   MetaNetX MNXR101741

94. Sodium proton antiporter (H:NA is 2) (NAt3_2)
   2 H+ [extracellular space] + Sodium [cytosol] -> 2 H+ [cytosol] + Sodium [extracellular space]
   Genes: k141_18_82 or (k141_0_173 and k141_18_82)
   Rhea 29251, 29252; MetaNetX MNXR101915

95. L phenylalanine reversible transport via proton symport (PHEt2r)
   H+ [extracellular space] + L-Phenylalanine [extracellular space] -> H+ [cytosol] + L-Phenylalanine [cytosol]
   Genes: k141_18_88 or (k141_18_315 and k141_18_80)
   Rhea 28923, 28924; MetaNetX MNXR102635

96. Phosphate transport via ABC system (PIabc), EC 3.6.3.27
   ATP [cytosol] + H2O [cytosol] + Phosphate [extracellular space] -> ADP [cytosol] + H+ [cytosol] + 2 Phosphate [cytosol]
   Genes: k141_18_297 or k141_18_298 or k141_18_299 or (k141_18_297 and k141_18_299) or (k141_18_298 and k141_18_299) or (k141_18_296 and k141_18_298 and k141_18_299) or (k141_18_297 and k141_18_298 and k141_18_299) or (k141_18_296 and k141_18_297 and k141_18_298 and k141_18_299)
   Rhea 24440, 24441; MetaNetX MNXR102870

97. Propanoyl phosphate transport (transport mechanism unknown - evidence from biolog data) (PPAP_Et)
   Propanoyl phosphate [extracellular space] <-> Propanoyl phosphate [cytosol]

98. Diphosphate transport in via ABC system (PPIabc)
   ATP [cytosol] + H2O [cytosol] + Diphosphate [extracellular space] -> ADP [cytosol] + H+ [cytosol] + Phosphate [cytosol] + Diphosphate [cytosol]
   Genes: k141_18_299
   MetaNetX MNXR103111

99. Tripeptide Opp3 transport (PROHISGLUtr)
   ATP [cytosol] + H2O [cytosol] + Proline-histidine-glutamine tripeptide [extracellular space] -> ADP [cytosol] + H+ [cytosol] + Phosphate [cytosol] + Proline-histidine-glutamine tripeptide [cytosol]
   Genes: k141_0_15 and k141_18_320 and k141_9_88 and k141_9_89

100. L-proline transport via ABC system (PROabc)
   ATP [cytosol] + H2O [cytosol] + L-Proline [extracellular space] -> ADP [cytosol] + H+ [cytosol] + Phosphate [cytosol] + L-Proline [cytosol]
   Genes: k141_0_126 or k141_0_127 or k141_0_349 or k141_4_3 or k141_4_4 or k141_9_191 or (k141_0_544 and k141_9_24) or (k141_9_23 and k141_9_24)
   Rhea 29815, 29816; MetaNetX MNXR103210

101. Putrescine transport via ABC system (PTRCabc), EC 3.6.3.31
   ATP [cytosol] + H2O [cytosol] + Putrescine [extracellular space] -> ADP [cytosol] + H+ [cytosol] + Phosphate [cytosol] + Putrescine [cytosol]
   Genes: k141_18_208 or k141_18_500 or (k141_11_8 and k141_18_471) or (k141_16_19 and k141_4_9) or (k141_18_129 and k141_18_500)
   Rhea 29995, 29996; MetaNetX MNXR103338

102. Agmatine/putrescine antiporter (periplasm) (AGMPTRCtpp)
   Agmatine [periplasm] + Putrescine [cytosol] <-> Agmatine [cytosol] + Putrescine [periplasm]
   Genes: k141_18_80
   MetaNetX MNXR95553

103. Riboflavin transport in via proton symport (RIBFLVt2)
   H+ [extracellular space] + Riboflavin C17H20N4O6 [extracellular space] -> H+ [cytosol] + Riboflavin C17H20N4O6 [cytosol]
   Genes: k141_0_550
   MetaNetX MNXR104030

104. L-Rhamnose transport (transport mechanism unknown - evidence from biolog data) (RMN_Et)
   L-Rhamnose [extracellular space] <-> L-Rhamnose [cytosol]

105. L-rhamnose transport (ATP-dependent) (RMNabc)
   ATP [cytosol] + H2O [cytosol] + L-Rhamnose [extracellular space] -> ADP [cytosol] + H+ [cytosol] + Phosphate [cytosol] + L-Rhamnose [cytosol]
   Genes: k141_9_119 and k141_9_211 and k141_9_88 and k141_9_89
   MetaNetX MNXR104040

106. Tripeptide transport (SERGLUGLNtr)
   ATP [cytosol] + H2O [cytosol] + Serine-glutamine-glycine tripeptide [extracellular space] -> ADP [cytosol] + H+ [cytosol] + Phosphate [cytosol] + Serine-glutamine-glycine tripeptide [cytosol]
   Genes: k141_0_15 and k141_18_320 and k141_9_88 and k141_9_89

107. L-serine transport via ABC system (periplasm) (SERabcpp)
   ATP [cytosol] + H2O [cytosol] + L-Serine [periplasm] -> ADP [cytosol] + H+ [cytosol] + Phosphate [cytosol] + L-Serine [cytosol]
   Genes: k141_18_482 and k141_18_483 and k141_18_484 and k141_18_485
   MetaNetX MNXR104351

108. L serine reversible transport via proton symport (SERt2r)
   H+ [extracellular space] + L-Serine [extracellular space] -> H+ [cytosol] + L-Serine [cytosol]
   Genes: k141_18_80 or k141_18_88
   Rhea 28887, 28888; MetaNetX MNXR104352

109. SKMt2
   H+ [extracellular space] + Shikimate [extracellular space] -> H+ [cytosol] + Shikimate [cytosol]
   Genes: k141_18_73
   Rhea 28971, 28972; MetaNetX MNXR104393

110. Siderophore Mediated Iron Acquisition: Staphyloferrin A transport via ABC (SMIA1abc)
   ATP [cytosol] + H2O [cytosol] + Iron bound extracellular staphyloferrin B [extracellular space] -> ADP [cytosol] + Fe2+ [cytosol] + H+ [cytosol] + Phosphate [cytosol] + Staphyloferrin B [cytosol]
   Genes: k141_0_231

111. STFRNBt
   Staphyloferrin B [cytosol] -> Staphyloferrin B [extracellular space]

112. Siderophore Mediated Iron Acquisition: Staphyloferrin B transport via ABC (SMIA2abc)
   ATP [cytosol] + H2O [cytosol] + Iron bound extracellular staphyloferrin A [extracellular space] -> ADP [cytosol] + Fe2+ [cytosol] + H+ [cytosol] + Phosphate [cytosol] + Staphyloferrin A [cytosol]
   Genes: k141_0_231

113. Siderophore Mediated Iron Acquisition: Staphyloferrin A export (SMIA1Eabc)
   ATP [cytosol] + H2O [cytosol] + Staphyloferrin A [cytosol] -> ADP [cytosol] + H+ [cytosol] + Phosphate [cytosol] + Staphyloferrin A [extracellular space]
   Genes: k141_0_231

114. Spermidine transport via ABC system (SPMDabc), EC 3.6.3.31
   ATP [cytosol] + H2O [cytosol] + Spermidine [extracellular space] -> ADP [cytosol] + H+ [cytosol] + Phosphate [cytosol] + Spermidine [cytosol]
   Genes: k141_18_129 or k141_18_208 or k141_18_500 or (k141_11_8 and k141_18_471) or (k141_16_19 and k141_4_9)
   Rhea 29999, 30000; MetaNetX MNXR104494

115. Sucrose ABC transporter (periplasm) (SUCRabcpp_syn)
   ATP [cytosol] + H2O [cytosol] + Sucrose [periplasm] -> ADP [cytosol] + H+ [cytosol] + Phosphate [cytosol] + Sucrose [cytosol]
   Genes: k141_11_23 and k141_18_129 and k141_7_21
   MetaNetX MNXR104639

116. Sucrose transport via PEP:Pyr PTS (SUCpts)
   Phosphoenolpyruvate [cytosol] + Sucrose [extracellular space] -> Pyruvate [cytosol] + Sucrose 6-phosphate [cytosol]
   Genes: k141_18_185 or k141_18_388 or (k141_18_185 and k141_18_388)
   MetaNetX MNXR104643

117. Sulfate transport via ABC system (SULabc), EC 3.6.3.25
   ATP [cytosol] + H2O [cytosol] + Sulfate [extracellular space] -> ADP [cytosol] + H+ [cytosol] + Phosphate [cytosol] + Sulfate [cytosol]
   Genes: k141_18_208 or k141_9_257
   Rhea 10192, 10193; MetaNetX MNXR104655

118. Sulfur diffusion (St)
   Sulfur [extracellular space] <-> Sulfur [cytosol]
   Genes: none (spontaneous)
   MetaNetX MNXR138845

119. Tartrate/succinate antiporter (TARTRt7)
   Succinate [cytosol] + L-tartrate [extracellular space] <-> Succinate [extracellular space] + L-tartrate [cytosol]
   Rhea 29259, 29260; MetaNetX MNXR104723

120. Taurine transport via ABC system (TAURabc), EC 3.6.3.36
   ATP [cytosol] + H2O [cytosol] + Taurine [extracellular space] -> ADP [cytosol] + H+ [cytosol] + Phosphate [cytosol] + Taurine [cytosol]
   Genes: k141_0_394 or k141_0_537 or k141_18_443
   Rhea 14613, 14614; MetaNetX MNXR104732

121. Thiamine transport via ABC system (THMabc)
   ATP [cytosol] + H2O [cytosol] + Thiamin [extracellular space] -> ADP [cytosol] + H+ [cytosol] + Phosphate [cytosol] + Thiamin [cytosol]
   Genes: k141_0_537 and k141_0_538
   MetaNetX MNXR138862

122. L threonine reversible transport via proton symport (THRt2r)
   H+ [extracellular space] + L-Threonine [extracellular space] -> H+ [cytosol] + L-Threonine [cytosol]
   Genes: k141_18_88
   Rhea 28883, 28884; MetaNetX MNXR104850

123. Trehalose  transport via ABC system (TREabc)
   ATP [cytosol] + H2O [cytosol] + Trehalose [extracellular space] -> ADP [cytosol] + H+ [cytosol] + Phosphate [cytosol] + Trehalose [cytosol]
   Genes: k141_8_20 or (k141_10_35 and k141_11_23 and k141_18_128)
   MetaNetX MNXR104930

124. Trehalose transport via PEP:Pyr PTS (TREpts), EC 2.7.1.69
   Phosphoenolpyruvate [cytosol] + Trehalose [extracellular space] -> Pyruvate [cytosol] + Alpha,alpha'-Trehalose 6-phosphate [cytosol]
   Genes: k141_18_185 or (k141_18_185 and k141_18_388)
   MetaNetX MNXR104931

125. L tryptophan reversible transport via proton symport (TRPt2r)
   H+ [extracellular space] + L-Tryptophan [extracellular space] -> H+ [cytosol] + L-Tryptophan [cytosol]
   Genes: k141_18_80 or k141_18_88
   Rhea 28879, 28880; MetaNetX MNXR104950

126. Thiosulfate transport via ABC system (TSULabc), EC 3.6.3.25
   ATP [cytosol] + H2O [cytosol] + Thiosulfate [extracellular space] -> ADP [cytosol] + H+ [cytosol] + Phosphate [cytosol] + Thiosulfate [cytosol]
   Genes: k141_9_257
   Rhea 29871, 29872; MetaNetX MNXR104964

127. Trithionate transport (TTONtex)
   Trithionate [extracellular space] -> Trithionate [periplasm]
   MetaNetX MNXR104975

128. L tyrosine reversible transport via proton symport (TYRt2r)
   H+ [extracellular space] + L-Tyrosine [extracellular space] -> H+ [cytosol] + L-Tyrosine [cytosol]
   Genes: k141_18_80 or k141_18_88
   Rhea 28875, 28876; MetaNetX MNXR105003

129. Urate permease (URATEt_1)
   H+ [extracellular space] + Urate [extracellular space] -> H+ [cytosol] + Urate [cytosol]
   Genes: k141_0_255 or k141_0_320
   MetaNetX MNXR105146

130. Uracil transport in via proton symport (URAt2)
   H+ [extracellular space] + Uracil [extracellular space] -> H+ [cytosol] + Uracil [cytosol]
   Genes: k141_0_180 or k141_0_320
   Rhea 29239, 29240; MetaNetX MNXR105148

131. L-valine transport via ABC system (VALabc)
   ATP [cytosol] + H2O [cytosol] + L-Valine [extracellular space] -> ADP [cytosol] + H+ [cytosol] + Phosphate [cytosol] + L-Valine [cytosol]
   Genes: k141_0_126 or k141_0_127 or k141_0_349 or k141_4_3 or k141_4_4 or (k141_18_482 and k141_18_483 and k141_18_484 and k141_18_485)
   Rhea 29803, 29804; MetaNetX MNXR105187

132. L valine reversible transport via proton symport (VALt2r)
   H+ [extracellular space] + L-Valine [extracellular space] -> H+ [cytosol] + L-Valine [cytosol]
   Genes: k141_0_195 or k141_0_22 or (k141_0_195 and k141_0_196)
   MetaNetX MNXR105188

133. Xanthine transport in via proton symport (XANt2)
   H+ [extracellular space] + Xanthine [extracellular space] -> H+ [cytosol] + Xanthine [cytosol]
   Genes: k141_0_255
   Rhea 29663, 29664; MetaNetX MNXR105227

134. Xylotriose ABC transport (XYL3abc)
   ATP [cytosol] + H2O [cytosol] + Xylotriose [extracellular space] -> ADP [cytosol] + H+ [cytosol] + Phosphate [cytosol] + Xylotriose [cytosol]
   Genes: k141_18_319 and k141_18_320 and k141_18_322 and k141_18_323
   MetaNetX MNXR105250

135. Oligo-xylan ABC transport (XYLANabc)
   ATP [cytosol] + H2O [cytosol] + Xylan (4 backbone units, 1 glcur side chain) [extracellular space] -> ADP [cytosol] + H+ [cytosol] + Phosphate [cytosol] + Xylan (4 backbone units, 1 glcur side chain) [cytosol]
   Genes: (k141_0_11 and k141_9_119 and k141_9_88 and k141_9_89) or (k141_18_319 and k141_18_320 and k141_18_322 and k141_18_323)
   MetaNetX MNXR105251

136. Xylobiose ABC transport (XYLBabc)
   ATP [cytosol] + H2O [cytosol] + Xylobiose [extracellular space] -> ADP [cytosol] + H+ [cytosol] + Phosphate [cytosol] + Xylobiose [cytosol]
   Genes: k141_18_319 and k141_18_320 and k141_18_322 and k141_18_323
   MetaNetX MNXR105252

137. D-xylose transport via ABC system (XYLabc)
   ATP [cytosol] + H2O [cytosol] + D-Xylose [extracellular space] -> ADP [cytosol] + H+ [cytosol] + Phosphate [cytosol] + D-Xylose [cytosol]
   Genes: k141_0_139 or (k141_0_11 and k141_9_119 and k141_9_88 and k141_9_89) or (k141_18_319 and k141_18_320 and k141_18_322 and k141_18_323)
   Rhea 29899, 29900; MetaNetX MNXR105268

138. D-xylose transport in via proton symport (XYLt2)
   H+ [extracellular space] + D-Xylose [extracellular space] -> H+ [cytosol] + D-Xylose [cytosol]
   Genes: k141_4_9
   Rhea 28959, 28960; MetaNetX MNXR105271

139. Facilitated diffusion (r0963)
   Folate [extracellular space] -> Folate [cytosol]
   Genes: k141_0_550
   MetaNetX MNXR105408

140. Acetoin transport via ABC system (ACTNabc)
   R Acetoin [extracellular space] + ATP [cytosol] + H2O [cytosol] -> R Acetoin [cytosol] + ADP [cytosol] + H+ [cytosol] + Phosphate [cytosol]
   Genes: k141_0_160 or (k141_0_46 and k141_0_48 and k141_0_496)
   MetaNetX MNXR95424

141. Acetoin efflux  via ABC system (ACTNabc1)
   R Acetoin [cytosol] + ATP [cytosol] + H2O [cytosol] -> R Acetoin [extracellular space] + ADP [cytosol] + H+ [cytosol] + Phosphate [cytosol]
   Genes: k141_0_46 and k141_0_48 and k141_0_496
   MetaNetX MNXR95425

142. Cadminum transport out via antiport (CD2t4)
   Cadmium [cytosol] + H+ [extracellular space] + Potassium [extracellular space] -> Cadmium [extracellular space] + H+ [cytosol] + Potassium [cytosol]
   Genes: k141_9_144
   MetaNetX MNXR96498

143. Potassium transport via uniport (facilitated diffusion) (Kt1)
   Potassium [extracellular space] <-> Potassium [cytosol]
   Genes: k141_0_502
   Rhea 29463, 29464; MetaNetX MNXR100950

144. Ammonium transport out via K+ antiport (NH4t4)
   Potassium [cytosol] + Ammonium [extracellular space] -> Potassium [extracellular space] + Ammonium [cytosol]
   Genes: k141_18_117
   MetaNetX MNXR101952

145. Zinc transport out via antiport (ZN2t4)
   H+ [extracellular space] + Potassium [extracellular space] + Zinc [cytosol] -> H+ [cytosol] + Potassium [cytosol] + Zinc [extracellular space]
   Genes: k141_9_144
   MetaNetX MNXR105279

146. Zinc transport via ABC system (ZNabc), EC 3.6.3.5
   ATP [cytosol] + H2O [cytosol] + Zinc [extracellular space] -> ADP [cytosol] + H+ [cytosol] + Phosphate [cytosol] + Zinc [cytosol]
   Genes: k141_0_231 or k141_0_325 or k141_16_19 or k141_18_51 or (k141_0_230 and k141_0_231) or (k141_0_11 and k141_0_12 and k141_0_14)
   Rhea 29795, 29796; MetaNetX MNXR105281

147. Cobalt (Co+2) transport via diffusion (extracellular to cytoplasm) (COBALTt5)
   Co2+ [cytosol] <-> Co2+ [extracellular space]
   Genes: k141_0_368
   Rhea 28578, 28579; MetaNetX MNXR96821

148. Cobalt transport via ABC system (COabc)
   ATP [cytosol] + Co2+ [extracellular space] + H2O [cytosol] -> ADP [cytosol] + Co2+ [cytosol] + H+ [cytosol] + Phosphate [cytosol]
   Genes: k141_0_157 or k141_0_550 or (k141_0_157 and k141_0_550) or (k141_0_11 and k141_0_12 and k141_0_14)
   Rhea 32779, 32780; MetaNetX MNXR96862

149. Copper transport via ABC system (Cuabc), EC 3.6.3.4
   ATP [cytosol] + Copper [extracellular space] + H2O [cytosol] -> ADP [cytosol] + Copper [cytosol] + H+ [cytosol] + Phosphate [cytosol]
   Genes: k141_7_79
   Rhea 10376, 10377; MetaNetX MNXR96952

150. Copper export via ATPase (Cut1), EC 3.6.3.4
   ATP [cytosol] + Copper [cytosol] + H2O [cytosol] -> ADP [cytosol] + Copper [extracellular space] + H+ [cytosol] + Phosphate [cytosol]
   Genes: k141_7_79
   Rhea 10376, 10377; MetaNetX MNXR96950

151. Magnesium transport via ABC system (MG2abc), EC 3.6.3.2
   ATP [cytosol] + H2O [cytosol] + Magnesium [extracellular space] -> ADP [cytosol] + H+ [cytosol] + Magnesium [cytosol] + Phosphate [cytosol]
   Genes: k141_0_368 or k141_9_82
   Rhea 10260, 10261; MetaNetX MNXR101505

152. Magnesium transport in/out via permease (no H+) (MGt5)
   Magnesium [cytosol] <-> Magnesium [extracellular space]
   Genes: k141_0_368
   Rhea 29827, 29828; MetaNetX MNXR101507

153. Manganese transport via ABC system (MNabc), EC 3.6.3.35
   ATP [cytosol] + H2O [cytosol] + Manganese [extracellular space] -> ADP [cytosol] + H+ [cytosol] + Manganese [cytosol] + Phosphate [cytosol]
   Genes: k141_0_230 or k141_0_402 or k141_16_19 or (k141_0_231 and k141_0_232)
   Rhea 17365, 17366; MetaNetX MNXR101680

154. T0034b (MNabc_rev), EC 3.6.3.35
   ATP [cytosol] + H2O [cytosol] + Manganese [cytosol] -> ADP [cytosol] + H+ [cytosol] + Manganese [extracellular space] + Phosphate [cytosol]
   Genes: k141_0_230

155. Manganese transport in via proton symport (MNt2)
   H+ [extracellular space] + Manganese [extracellular space] -> H+ [cytosol] + Manganese [cytosol]
   Genes: k141_10_46
   Rhea 29007, 29008; MetaNetX MNXR101681

156. Mn2t
   2 H+ [extracellular space] + Manganese [cytosol] -> 2 H+ [cytosol] + Manganese [extracellular space]
   Genes: k141_10_46

157. Molybdate transport via ABC system (MOBDabc), EC 3.6.3.29
   ATP [cytosol] + H2O [cytosol] + Molybdate [extracellular space] -> ADP [cytosol] + H+ [cytosol] + Molybdate [cytosol] + Phosphate [cytosol]
   Genes: k141_13_3 or k141_4_9 or k141_7_22 or (k141_18_255 and k141_18_471)
   Rhea 22020, 22021; MetaNetX MNXR101689

158. T06232b (MOBDabc_rev), EC 3.6.3.29
   ATP [cytosol] + H2O [cytosol] + Molybdate [cytosol] -> ADP [cytosol] + H+ [cytosol] + Molybdate [extracellular space] + Phosphate [cytosol]
   Genes: k141_18_255 and k141_18_471

159. Nickel transport via ABC system (NIabc), EC 3.6.3.24
   ATP [cytosol] + H2O [cytosol] + Nickel [extracellular space] -> ADP [cytosol] + H+ [cytosol] + Nickel [cytosol] + Phosphate [cytosol]
   Genes: k141_0_37 or k141_9_121 or (k141_0_11 and k141_0_12 and k141_0_14) or (k141_0_11 and k141_9_89 and k141_9_90)
   Rhea 15557, 15558; MetaNetX MNXR101959

160. Nickel transport in/out via permease(noH+) (NIt5)
   Nickel [cytosol] <-> Nickel [extracellular space]
   Rhea 29831, 29832; MetaNetX MNXR101958

161. D-ribose transport via ABC system (RIBabc), EC 3.6.3.17
   ATP [cytosol] + H2O [cytosol] + D-Ribose [extracellular space] -> ADP [cytosol] + H+ [cytosol] + Phosphate [cytosol] + D-Ribose [cytosol]
   Genes: (k141_0_139 and k141_0_140) or (k141_0_139 and k141_0_141) or (k141_4_8 and k141_7_21) or (k141_0_138 and k141_0_139 and k141_0_140) or (k141_0_138 and k141_0_139 and k141_0_141) or (k141_10_35 and k141_11_23 and k141_18_128) or (k141_0_4 and k141_11_23 and k141_13_20 and k141_4_8)
   Rhea 29903, 29904; MetaNetX MNXR104034

162. D ribose transport out via ABC system (RIBabc1)
   ATP [cytosol] + H2O [cytosol] + D-Ribose [cytosol] -> ADP [cytosol] + H+ [cytosol] + Phosphate [cytosol] + D-Ribose [extracellular space]
   Genes: k141_0_138 and k141_0_139 and k141_0_141
   Rhea 29903, 29904; MetaNetX MNXR104035